FNEB7-bin-3_model_KBase_model (celawson87/reverseEcology): Geraniol degradation
Organism: an organism or community that the file does not name
4 reactions and 2 genes.
The model file names no subsystems; reactions are grouped by the subsystem or pathway that their identifiers have in BiGG, VMH, KEGG or MetaCyc, so a group may be only a fragment of its pathway.

reaction | equation | compartment | EC | gene rule | PMID
rxn07875_c0: rxn07875 | H2O + NAD + Geranial ⇌ NADH + 2 H+ + Geranic acid | cytosol_0 | 1.2.1.-, 1.2.1.86 | FNEB7-bin-3.genome.CDS.6122 | -
rxn07876_c0: rxn07876 | H2O + NAD + (R)-(+)-Citronellal ⇌ NADH + 2 H+ + Citronellate | cytosol_0 | 1.2.1.- | FNEB7-bin-3.genome.CDS.6122 | -
rxn07885_c0: rxn07885 | H2O + NAD + (S)-(-)-Citronellal ⇌ NADH + 2 H+ + Citronellate | cytosol_0 | 1.2.1.- | FNEB7-bin-3.genome.CDS.6122 | -
rxn07883_c0: 3-hydroxy-5-methylhex-4-enoyl-CoA:NAD+ oxidoreductase | NAD + 3-Hydroxy-5-methylhex-4-enoyl-CoA ⇌ NADH + H+ + 5-Methyl-3-oxo-4-hexenoyl-CoA | cytosol_0 | 1.1.1.35 | FNEB7-bin-3.genome.CDS.6409 | -

Genes: FNEB7-bin-3.genome.CDS.6122, FNEB7-bin-3.genome.CDS.6409